NT5020 (franciscozorrilla/melanie_screen_GEMs): genome-scale metabolic model of an organism or community that the file does not name
File NT5020.xml in the GitHub repository franciscozorrilla/melanie_screen_GEMs.
Description: This model was built with CarveMe version 1.4.1

The model has 1538 reactions, 1108 metabolites and 508 genes. Metabolites by compartment: cytosol 714, periplasm 215, extracellular space 179.
The model file names no subsystems; reactions are grouped by the subsystem or pathway that their identifiers have in BiGG, VMH, KEGG or MetaCyc, so a group may be only a fragment of its pathway.

Subsystems (reactions, genes):
- Exchange and demand reactions: 173, 0
- Glycerophospholipid metabolism: 126, 8
- Transport, Inner Membrane: 123, 35
- Cell Envelope Biosynthesis: 112, 29
- Cofactor and Prosthetic Group Biosynthesis: 111, 85
- Nucleotide Salvage Pathway: 106, 42
- Transport, Outer Membrane Porin: 84, 4
- Transport: 72, 37
- Lipopolysaccharide Biosynthesis / Recycling: 65, 22
- Alternate Carbon Metabolism: 55, 50
- Transport, extracellular: 34, 14
- Inorganic Ion Transport and Metabolism: 27, 16
- Membrane Lipid Metabolism: 24, 10
- Purine and Pyrimidine Biosynthesis: 23, 22
- Transport, Outer Membrane: 21, 9
- Glycolysis / Gluconeogenesis: 21, 25
- Oxidative Phosphorylation: 18, 25
- Methionine Metabolism: 17, 11
- Tyrosine, Tryptophan, and Phenylalanine Metabolism: 17, 16
- Folate Metabolism: 14, 14
- Murein Recycling: 13, 12
- Fatty acid synthesis: 13, 5
- Murein Biosynthesis: 12, 5
- Reactions with no subsystem: 11, 12
- Pyruvate metabolism: 10, 13
- Glycine and Serine Metabolism: 10, 12
- Pentose phosphate pathway: 10, 6
- Cysteine Metabolism: 8, 12
- Nitrogen metabolism: 8, 6
- Threonine and Lysine Metabolism: 8, 8
- Citric Acid Cycle: 7, 6
- Alanine and Aspartate Metabolism: 7, 6
- Energy Metabolism: 7, 5
- 4 hydroxyphenylacetate catabolism: 6, 2
- Vitamins and Cofactor Biosynthesis: 6, 4
- Mannan Metabolism: 6, 1
- NAD Metabolism: 6, 7
- Nucleotides and nucleic acids: 5, 2
- Glutamate metabolism: 5, 5
- Histidine metabolism: 5, 4
- Anaplerotic Reactions: 5, 4
- Nucleotide Metabolism: 4, 4
- TCA cycle: 4, 4
- Methylglyoxal Metabolism: 4, 3
- Arginine and proline metabolism: 4, 5
- Amino Acid Metabolism: 4, 4
- Fatty Acid Metabolism: 4, 0
- Xylan Metabolism: 4, 1
- Valine, leucine, and isoleucine metabolism: 4, 2
- Lipids: 3, 5
- Riboflavin metabolism: 3, 3
- Amino acids and related molecules: 3, 0
- Starch metabolism: 3, 2
- Butanoate metabolism: 3, 3
- Pyrimidine metabolism: 3, 3
- Central Metabolism: 3, 4
- Glycine, serine, alanine, and threonine metabolism: 3, 2
- Valine, leucine and isoleucine degradation: 3, 1
- Tyrosine metabolism: 2, 1
- Fatty Acid Degradation: 2, 1
- Propanoate metabolism: 2, 3
- Nucleotides: 2, 2
- ATP-driven transport: 2, 2
- Starch and sucrose metabolism: 2, 2
- Folate biosynthesis: 2, 2
- Polyprenyl Metabolism: 2, 1
- Respiratory chain: 2, 5
- Glycine, serine and threonine metabolism: 2, 4
- Glucan Metabolism: 2, 1
- Nitrite metabolism: 2, 2
- Membrane bioenergetics: 2, 1
- Oxidoreduction of electron transfer metabolites: 2, 1
- Biomass and maintenance functions: 2, 3
- Pentose and glucuronate interconversions: 2, 1
- Ubiquinone and other terpenoid-quinone biosynthesis: 1, 1
- Benzoate degradation: 1, 0
- Alternate Carbon, Butanediol Metabolism: 1, 1
- Coenzymes and prosthetic groups: 1, 1
- Purine metabolism (De novo): 1, 1
- IMP Biosynthesis: 1, 1
- Phenylalanine, tyrosine and tryptophan biosynthesis: 1, 2
- Carbohydrates and related molecules: 1, 1
- ARG transport: 1, 0
- Alternate Carbon and Nitrogen source, Amines and Polyamines Metabolism: 1, 1
- Purine metabolism: 1, 1
- Lysine biosynthesis: 1, 1
- UTP/CTP de novo Synthesis: 1, 0
- Phenylacetyl-CoA pathway: 1, 1
- Fatty acid activation: 1, 1
- Iron uptake and metabolism: 1, 1
- Photosynthesis: 1, 1
- Galactose metabolism: 1, 0
- One carbon pool by folate: 1, 2
- Glyoxylate Metabolism: 1, 1
- Glycogen Metabolism: 1, 1
- Glutathione metabolism: 1, 2
- Fatty acid elongation: 1, 3
- Laminarine Metabolism: 1, 1
- Fructose and mannose metabolism: 1, 1
- Inositol phosphate metabolism: 1, 1
- Nicotinate and nicotinamide metabolism: 1, 1
- Nitrate Reduction Pathway: 1, 0
- ORN transport: 1, 2
- Photorespiration/Glyoxylate Degredation: 1, 1
- Phenylalanine metabolism: 1, 2
- Vitamin B6 metabolism: 1, 1
- Alanine, aspartate and glutamate metabolism: 1, 0
- Sulfur metabolism: 1, 1
- Lipopolysaccharide biosynthesis: 1, 1
- Cofactor and Prosthetic Group Metabolism: 1, 6

Biomass reaction Biomass reaction: 0.000215957 10-Formyltetrahydrofolate + 0.497466 L-Alanine + 0.000215957 S-Adenosyl-L-methionine + 0.286451 L-Arginine + 0.233442 L-Asparagine + 0.233442 L-Aspartate + 52.4155 ATP + 0.00504062 Calcium + 0.00504062 Chloride + 0.000557809 Coenzyme A + 9.68419e-05 Co2+ + 0.129292 CTP + 0.000686609 Cu2+ + 0.0886878 L-Cysteine + 0.0253397 DATP + 0.0261638 DCTP + 0.0261638 DGTP + 0.0253397 DTTP + 0.000215957 Flavin adenine dinucleotide oxidized + 0.00650293 Fe2+ + 0.00756142 Fe3+ + 0.254849 L-Glutamine + 0.254849 L-Glutamate + 0.59329 Glycine + 0.208303 GTP + 47.0666 H2O + 0.0917461 L-Histidine + 0.281354 L-Isoleucine + 0.189029 Potassium + 0.436303 L-Leucine + 0.332324 L-Lysine + 0.148832 L-Methionine + 0.00840103 Magnesium + 0.000215957 5,10-Methylenetetrahydrofolate + 0.000669178 Mn2+ + 9.68419e-05 Menaquinol 8 + 0.00177318 Nicotinamide adenine dinucleotide + 0.000432883 Nicotinamide adenine dinucleotide phosphate + 0.179414 L-Phenylalanine + 0.214074 L-Proline + 0.000215957 Pyridoxal 5'-phosphate + 0.000215957 Riboflavin + 0.208977 L-Serine + 0.004201 Sulfate + 0.000215957 5,6,7,8-Tetrahydrofolate + 0.000215957 Thiamine diphosphate + 0.245675 L-Threonine + 0.0550478 L-Tryptophan + 0.133541 L-Tyrosine + 0.0968419 Undecaprenyl-diphospho-N-acetylmuramoyl-(N-acetylglucosamine)-L-ala-D-glu-meso-2,6-diaminopimeloyl-D-ala-D-ala + 0.139553 UTP + 0.409798 L-Valine + 0.000330231 Zinc => 52.2462 ADP + 52.2462 H+ + 52.242 Phosphate + 0.749462 Diphosphate